MAPK signaling pathway - yeast in Yarrowia lipolytica
Subsystem of v4.1.2 (Halion1/dFBA-Y.lipo), a genome-scale metabolic model of Yarrowia lipolytica. It holds 6 reactions and 15 genes.

1. 1,3-beta-glucan synthase (y000005), EC 2.4.1.34
   UDP-D-glucose [cytoplasm] → (1-3)-beta-D-glucan [cell envelope] + H+ [cytoplasm] + UDP [cytoplasm]
   Genes: YALI0C01411g or YALI0E21021g
   Evidence: PMID 7649185

2. catalase (y000255), EC 1.11.1.6
   2 hydrogen peroxide → 2 H2O + oxygen  (cytoplasm)
   Genes: YALI0E34265g or YALI0E34749g or YALI0F30987g
   Evidence: PMID 3536508

3. catalase (y000256), EC 1.11.1.6
   2 hydrogen peroxide → 2 H2O + oxygen  (peroxisome)
   Genes: YALI0E34265g or YALI0E34749g or YALI0F30987g
   Evidence: PMID 9931255

4. glycerol-3-phosphate dehydrogenase (NAD) (y000491), EC 1.1.1.8
   dihydroxyacetone phosphate + H+ + NADH → glycerol 3-phosphate + NAD  (cytoplasm)
   Genes: YALI0B02948g
   Evidence: PMID 8196651
   Note: Reaction included due to orthology and bidirectional BLAST with S. cerevisiae gene, added by getModelFromHomology

5. glycerol-3-phosphate dehydrogenase (NAD) (y000492), EC 1.1.1.8
   dihydroxyacetone phosphate + H+ + NADH → glycerol 3-phosphate + NAD  (mitochondrion)
   Genes: YALI0B02948g
   Note: Reaction included due to orthology and bidirectional BLAST with S. cerevisiae gene, added by getModelFromHomology

6. L-lactaldehyde:NADP+ 1-oxidoreductase (y000688), EC 1.1.1.-, 1.1.1.21, 1.1.1.265, 1.1.1.283
   H+ + methylglyoxal + NADPH → (S)-lactaldehyde + NADP(+)  (cytoplasm)
   Genes: YALI0B08052g or YALI0C20251g or YALI0D07062g or YALI0D07634g or YALI0D08778g or YALI0D11616g or YALI0D12386g or YALI0F09097g or YALI0F24937g
   Evidence: PMID 12722185

Genes: YALI0C01411g, YALI0E21021g, YALI0E34265g, YALI0E34749g, YALI0F30987g, YALI0B02948g, YALI0B08052g, YALI0C20251g, YALI0D07062g, YALI0D07634g, YALI0D08778g, YALI0D11616g, YALI0D12386g, YALI0F09097g, YALI0F24937g